One subsystem of bin6.mdl (vicru93/Community-scale-metabolic-modelling-in-AD), a genome-scale metabolic model of an organism or community that the file does not name: 7 reactions and 2 genes.
The model file names no subsystems; reactions are grouped by the subsystem or pathway that their identifiers have in BiGG, VMH, KEGG or MetaCyc, so a group may be only a fragment of its pathway.

reaction | equation | compartment | EC | gene rule | PMID
iron (II) transport via diffusion (extracellular to periplasm) | Fe2+ [cytosol] <=> Fe2+ [extracellular space] | several | - | bin6.fa_assembly.RAST.CDS.2157_mRNA and bin6.fa_assembly.RAST.CDS.2157 | -
CO2 transporter via diffusion | CO2 [extracellular space] <=> CO2 [cytosol] | several | - | - | -
acetaldehyde transport via diffusion (extracellular to periplasm) | Acetaldehyde [cytosol] <=> Acetaldehyde [extracellular space] | several | - | - | -
nitrious oxide transport via diffusion (extracellular to periplasm) | Nitrous oxide [cytosol] <=> Nitrous oxide [extracellular space] | several | - | - | -
h2s transport (periplasm) | H2S [cytosol] <=> H2S [extracellular space] | several | - | - | -
sulfite transport via diffusion (extracellular to periplasm) | Sulfite [cytosol] <=> Sulfite [extracellular space] | several | - | - | -
thiosulfate transport via diffusion (extracellular to periplasm) | H2S2O3 [cytosol] <=> H2S2O3 [extracellular space] | several | - | - | -

Subsystem: Transport, Outer Membrane Porin